One subsystem of EC_HMR (SysBioChalmers/EnzymeConstrained_humanModels), a genome-scale metabolic model of Homo sapiens: 26 reactions.
The model file names no subsystems; reactions are grouped by the subsystem or pathway that their identifiers have in BiGG, VMH, KEGG or MetaCyc, so a group may be only a fragment of its pathway.

reaction | equation | compartment | EC | gene rule | PMID
HMR_1087 | leukotriene E4 → 11-trans-LTE4 | cytosol | - | - | -
HMR_1092 | 2 H+ + leukotriene A4 → 12-epi-LTB4 | cytosol | - | - | -
HMR_1247 | 20-COOH-LTB4 + CoA + FAD + H2O + NAD+ → 18-COOH-LTB4 + acetyl-CoA + FADH2 + H+ + NADH | mitochondria | - | - | -
HMR_1287 | H+ + leukotriene E4 + NADPH + O2 → 20-hydroxy-LTE4 + H2O + NADP+ | peroxisome | - | - | -
HMR_1113 | 12,20-dioxo-LTB4 + H2O → 12-oxo-20-dihydroxy-LTB4 | cytosol | - | - | -
(reversible) | 12-oxo-20-dihydroxy-LTB4 → 12,20-dioxo-LTB4 + H2O | cytosol | - | - | -
HMR_1114 | 12-oxo-20-carboxy-LTB4 + H2O → 12-oxo-20-trihydroxy-LTB4 | cytosol | - | - | -
(reversible) | 12-oxo-20-trihydroxy-LTB4 → 12-oxo-20-carboxy-LTB4 + H2O | cytosol | - | - | -
HMR_1115 | 12-oxo-20-carboxy-LTB4 + H2O → 12-oxo-20-trihydroxy-LTB4 | endoplasmic reticulum | - | - | -
(reversible) | 12-oxo-20-trihydroxy-LTB4 → 12-oxo-20-carboxy-LTB4 + H2O | endoplasmic reticulum | - | - | -
HMR_1136 | 20-dihydroxy-LTB4 → 20-oxo-LTB4 + H2O | endoplasmic reticulum | - | - | -
(reversible) | 20-oxo-LTB4 + H2O → 20-dihydroxy-LTB4 | endoplasmic reticulum | - | - | -
HMR_1142 | 20-COOH-LTB4 + H2O → 20-trihydroxy-LTB4 | endoplasmic reticulum | - | - | -
(reversible) | 20-trihydroxy-LTB4 → 20-COOH-LTB4 + H2O | endoplasmic reticulum | - | - | -
HMR_1186 | 5-oxo-(6E)-12-epi-LTB4 → 5-oxo-12-HETE | cytosol | - | - | -
(reversible) | 5-oxo-12-HETE → 5-oxo-(6E)-12-epi-LTB4 | cytosol | - | - | -
HMR_1197 | 6,7-dihydro-12-epi-LTB4 + NADP+ → 6,7-dihydro-5-oxo-12-epi-LTB4 + H+ + NADPH | cytosol | - | - | -
(reversible) | 6,7-dihydro-5-oxo-12-epi-LTB4 + H+ + NADPH → 6,7-dihydro-12-epi-LTB4 + NADP+ | cytosol | - | - | -
HMR_1198 | 6,7-dihydro-12-epi-LTB4 + NADP+ → 6,7-dihydro-5-oxo-12-epi-LTB4 + H+ + NADPH | mitochondria | - | - | -
(reversible) | 6,7-dihydro-5-oxo-12-epi-LTB4 + H+ + NADPH → 6,7-dihydro-12-epi-LTB4 + NADP+ | mitochondria | - | - | -
HMR_1199 | 6,7-dihydro-12-epi-LTB4 + NADP+ → 6,7-dihydro-5-oxo-12-epi-LTB4 + H+ + NADPH | peroxisome | - | - | -
(reversible) | 6,7-dihydro-5-oxo-12-epi-LTB4 + H+ + NADPH → 6,7-dihydro-12-epi-LTB4 + NADP+ | peroxisome | - | - | -
HMR_1241 | 10,11-dihydro-20-trihydroxy-LTB4 → 20-COOH-10,11-dihydro-LTB4 + H2O | cytosol | - | - | -
(reversible) | 20-COOH-10,11-dihydro-LTB4 + H2O → 10,11-dihydro-20-trihydroxy-LTB4 | cytosol | - | - | -
HMR_1285 | 10,11-dihydro-12-epi-LTB4 → 10,11-dihydro-LTB4 | cytosol | - | - | -
(reversible) | 10,11-dihydro-LTB4 → 10,11-dihydro-12-epi-LTB4 | cytosol | - | - | -

Subsystem: Leukotriene metabolism